# Cardiolipin Biosynthesis CL(15:0/15:1(11Z)/18:1(11Z)/18:1(11Z)) (PW011575)

Organism: Saccharomyces cerevisiae S288C
Source: YMDB

## Reactions of these enzymes among the pathway's metabolites
1. PA(15:0/15:1(11Z)) + Hydrogen Ion + Cytidine triphosphate => Pyrophosphate + CDP-DG(15:0/15:1(11Z)); enzyme: Phosphatidate cytidylyltransferase (CDS1), Phosphatidate cytidylyltransferase, mitochondrial (TAM41)
2. CDP-DG(15:0/15:1(11Z)) + Glycerol 3-phosphate => PGP(15:0/15:1(11Z)) + Hydrogen Ion + Cytidine monophosphate; enzyme: CDP-diacylglycerol--glycerol-3-phosphate 3-phosphatidyltransferase (PGS1)
3. PGP(15:0/15:1(11Z)) + Water => Phosphate + PG(15:0/15:1(11Z)); enzyme: Phosphatidylglycerophosphatase GEP4, mitochondrial (GEP4)
4. PG(15:0/15:1(11Z)) + CDP-DG(18:1(11Z)/18:1(11Z)) => Cytidine monophosphate + Hydrogen Ion + CL(15:0/15:1(11Z)/18:1(11Z)/18:1(11Z)); enzyme: Cardiolipin synthase (CRD1)
5. CL(15:0/15:1(11Z)/18:1(11Z)/18:1(11Z)) => 1-MLCL(0:0/16:0/16:0/16:0); enzyme: Cld1p (N1P9W4)
6. 2-MLCL(16:0/16:0/16:0/0:0) => CL(15:0/15:1(11Z)/18:1(11Z)/18:1(11Z)); enzyme: Taz1p (N1NWI7)

## Proteins
Probable 1-acyl-sn-glycerol-3-phosphate acyltransferase (SLC1, YDL052C, P33333); Glycerol-3-phosphate O-acyltransferase 1 (GPT1, YBL011W, P32784); Glycerol-3-phosphate O-acyltransferase 2 (GPT2, YKR067W, P36148); Lysophospholipid acyltransferase (ALE1, YOR175C, Q08548); CDP-diacylglycerol--glycerol-3-phosphate 3-phosphatidyltransferase (PGS1, YCL004W, P25578); Phosphatidate cytidylyltransferase (CDS1, YBR029C, P38221); Cardiolipin synthase (CRD1, YDL142C, Q07560); Lipase 5 (TGL5, YOR081C, Q12043); Lipase 4 (TGL4, YKR089C, P36165); Phosphatidylglycerophosphatase GEP4, mitochondrial (GEP4, YHR100C, P38812); Taz1p (N1NWI7); Cld1p (N1P9W4); Mitochondrial distribution and morphology protein 35 (MDM35, YKL053C-A, O60200); Mitochondrial distribution and morphology protein 10 (MDM10, YAL010C, P18409); Maintenance of mitochondrial morphology protein 1 (MMM1, YLL006W, P41800); Mitochondrial distribution and morphology protein 34 (MDM34, YGL219C, P53083); Phosphatidate cytidylyltransferase, mitochondrial (TAM41, YGR046W, P53230); Protein UPS1, mitochondrial (UPS1, YLR193C, Q05776); Lysophosphatidic acid:oleoyl-CoA acyltransferase 1 (LOA1, YPR139C, Q06508); Mitochondrial distribution and morphology protein 12 (MDM12, YOL009C, Q92328)

## Metabolites
Coenzyme A; Glycerol 3-phosphate; Pyrophosphate; LPA(16:0/0:0); Cytidine triphosphate; Palmityl-CoA; Dihydroxyacetone phosphate; Cytidine monophosphate; NADPH; NADP; hexadec-2-enoyl-CoA; palmitoyl-CoA; hydron; water; phosphate; PA(16:0/16:1(9Z)); CL(15:0/15:1(11Z)/18:1(11Z)/18:1(11Z)); 1-MLCL(0:0/16:0/16:0/16:0); 2-MLCL(16:0/16:0/16:0/0:0); CDP-DG(15:0/15:1(11Z)); CDP-DG(18:1(11Z)/18:1(11Z)); PA(15:0/15:1(11Z)); PGP(15:0/15:1(11Z)); PG(15:0/15:1(11Z)); Glycerone phosphate